Reactions with no subsystem in Ruminococcus albus 7
Subsystem of AGORA2 Ruminococcus albus 7, a genome-scale metabolic model of Ruminococcus albus 7, version 2.01. It holds 7 reactions and 18 genes.

1. ATP synthase (four protons for one ATP) (ATPS4), EC 3.6.3.14
   ADP [cytosol] + 4 H+ [extracellular space] + phosphate [cytosol] -> ATP [cytosol] + H2O [cytosol] + 3 H+ [cytosol]
   Genes: (697329.5.peg.1061 and 697329.5.peg.1062 and 697329.5.peg.1063 and 697329.5.peg.1064 and 697329.5.peg.1065 and 697329.5.peg.1066 and 697329.5.peg.1067) or (697329.5.peg.1068 and 697329.5.peg.698 and 697329.5.peg.699 and 697329.5.peg.700 and 697329.5.peg.701 and 697329.5.peg.702 and 697329.5.peg.703 and 697329.5.peg.704 and 697329.5.peg.706)
   MetaNetX MNXR81785

2. flavin reductase (NAD) (FLVRx), EC 1.5.1.36, 1.5.1.41
   H+ + NADH + Riboflavin -> NAD+ + Reduced riboflavin  (cytosol)
   Genes: g.242552.CDS.2571
   MetaNetX MNXR82867

3. hydrogen:ferredoxin oxidoreductase (HYD4), EC 1.12.7.2
   Reduced ferredoxin -> Oxidized ferredoxin + Hydrogen  (cytosol)

4. NADH dehydrogenase (menaquinone-8 & 0 protons) (NADH10), EC 1.6.5.3
   H+ + Menaquinone 8 + NADH -> Menaquinol 8 + NAD+  (cytosol)
   Genes: g.242552.CDS.3951
   MetaNetX MNXR83428

5. NADH dehydrogenase (ubiquinone-8 ) (NADH5), EC 1.6.5.3
   H+ + NADH + Ubiquinone-8 -> NAD+ + Ubiquinol-8  (cytosol)
   Genes: g.242552.CDS.3951
   MetaNetX MNXR83430

6. NADH dehydrogenase (demethylmenaquinone-8 & 0 protons) (NADH9), EC 1.6.5.3
   2-Demethylmenaquinone 8 + H+ + NADH -> 2-Demethylmenaquinol 8 + NAD+  (cytosol)
   Genes: g.242552.CDS.3951
   MetaNetX MNXR26765

7. biomass167
   0.0079397 10-Formyltetrahydrofolate + 0.0079397 2-Demethylmenaquinone 8 + 0.0079397 5-Methyltetrahydrofolate + 0.0079397 acyl carrier protein + 0.0018061 Peptidoglycan polymer (n subunits) + 0.0079397 Adenosylcobalamin + 0.0018061 Anteisoheptadecanoyllipoteichoic acid (n=24), linked, unsubstituted + 0.0018061 Anteisoheptadecanoyllipoteichoic acid (n=24), linked, N-acetyl-D-glucosamine + 0.0018061 Anteisoheptadecanoyllipoteichoic acid (n=24), linked, D-alanine substituted + 0.0018061 Anteisoheptadecanoyllipoteichoic acid (n=24), linked, glucose substituted + 0.26756 L-alanine + 0.0079397 S-Adenosyl-L-methionine + 0.1934 L-arginine + 0.14833 L-asparagine + 0.14833 L-aspartate + 41.2914 ATP + 0.0079397 calcium(2+) + 0.0079397 Chloride + 0.0085871 cardiolipin (tetraoctadecanoyl, n-C18:0) + 0.0085871 cardiolipin (14-methyl-hexadecanoyl, anteiso-C17) + 0.0085871 cardiolipin (15-methyl-hexadecanoyl, iso-C17) + 0.0079397 CoA + 0.0079397 Co2+ + 0.026124 CTP + 0.0079397 Cu2+ + 0.056954 L-cysteine + 0.015153 dATP + 0.011722 dCTP + 0.011722 dGTP + DNA replication + 0.015153 dTTP + 0.0079397 FAD + 0.0079397 Fe2+ + 0.0079397 Fe3+ + 0.26101 L-glutamine + 0.26101 L-glutamate + 0.40933 Glycine + 0.0018061 glycerol teichoic acid (n=45), linked, unsubstituted + 0.0018061 glycerol teichoic acid (n=45), linked, D-ala substituted + 0.0018061 glycerol teichoic acid (n=45), linked, glucose substituted + 0.0079397 Reduced glutathione + 0.042403 GTP + 41.257 H+ + 0.081948 L-histidine + 0.0018061 Isoheptadecanoyllipoteichoic acid (n=24), linked, unsubstituted + 0.0018061 Isoheptadecanoyllipoteichoic acid (n=24), linked, N-acetyl-D-glucosamine + 0.0018061 Isoheptadecanoyllipoteichoic acid (n=24), linked, D-alanine substituted + 0.0018061 Isoheptadecanoyllipoteichoic acid (n=24), linked, glucose substituted + 0.27043 L-isoleucine + 0.0079397 potassium + 0.34746 L-leucine + 0.3237 L-lysine + 0.1135 L-methionine + 0.0079397 magnesium + 0.0079397 Mn2+ + 0.0079397 Menaquinone 8 + 0.0079397 NAD+ + 0.0079397 NADP+ + 0.0085871 phosphatidylethanolamine (dioctadecanoyl, n-C18:0) + 0.0085871 Phosphatidylethanolamine (14-methyl-hexadecanoyl, anteiso-C17) + 0.0085871 Phosphatidylethanolamine (15-methyl-hexadecanoyl, iso-C17) + 0.0085871 Phosphatidylglycerol (dioctadecanoyl, n-C18:0) + 0.0085871 Phosphatidylglycerol (14-methyl-hexadecanoyl, anteiso-C17) + 0.0085871 Phosphatidylglycerol (15-methyl-hexadecanoyl, iso-C17) + 0.17619 L-phenylalanine + 0.0079397 Protoheme + 0.16103 L-proline + Protein biosynthesis + 0.0079397 Putrescine + 0.0079397 Pyridoxal 5-phosphate + 0.0079397 Ubiquinone-8 + 0.0079397 Riboflavin + RNA transcription + 0.21675 L-serine + 0.0079397 Siroheme + 0.0079397 sulfate + 0.0079397 Spermidine + 0.0018061 Stearoyllipoteichoic acid (n=24), linked, unsubstituted + 0.0018061 Stearoyllipoteichoic acid (n=24), linked, N-acetyl-D-glucosamine + 0.0018061 Stearoyllipoteichoic acid (n=24), linked, D-alanine substituted + 0.0018061 Stearoyllipoteichoic acid (n=24), linked, glucose substituted + 0.0018061 minor teichoic acid (acetylgalactosamine glucose phosphate, n=30) + 0.0079397 5,6,7,8-Tetrahydrofolate + 0.0079397 Thiamine diphosphate + 0.18684 L-threonine + 0.054496 L-tryptophan + 0.11104 L-tyrosine + 0.0018061 Undecaprenyl diphosphate + 0.001806 UDP-D-glucuronate + 0.028225 UTP + 0.30772 L-valine + 0.0079397 Zinc -> 0.0072242 Peptidoglycan polymer (n-1 subunits) + 41.257 ADP + 0.0079397 apoprotein + Produced biomass + 0.0079397 Cobinamide + 0.0079397 5,6-Dimethylbenzimidazole + 45.354 H2O + 41.2491 phosphate + 0.1849 Diphosphate  (cytosol)

Genes: 697329.5.peg.1061, 697329.5.peg.1062, 697329.5.peg.1063, 697329.5.peg.1064, 697329.5.peg.1065, 697329.5.peg.1066, 697329.5.peg.1067, 697329.5.peg.1068, 697329.5.peg.698, 697329.5.peg.699, 697329.5.peg.700, 697329.5.peg.701, 697329.5.peg.702, 697329.5.peg.703, 697329.5.peg.704, 697329.5.peg.706, g.242552.CDS.2571, g.242552.CDS.3951